One subsystem of AGORA2 Salmonella enterica subsp enterica serovar Newport str SH111077, a genome-scale metabolic model of Salmonella enterica subsp enterica serovar Newport str SH111077, version 2.01: 13 reactions and 36 genes.

- 2-Hydroxy-3-oxoadipate + CO2 ⇌ 2-Oxoglutarate + glyoxylate + H+ in the cytosol. 2-Hydroxy-3-oxoadipate glyoxylate-lyase (carboxylating), encoded by G206_RS38245.
- 2 glyoxylate + H+ → 2-Hydroxy-3-oxopropanoate + CO2 in the cytosol. glyoxalate carboligase (EC 4.1.1.47), encoded by G206_RS40915 or WP_001750859.1.
- 3-hydroxypyruvate ⇌ 2-Hydroxy-3-oxopropanoate in the cytosol. hydroxypyruvate isomerase (EC 5.3.1.22), encoded by WP_001136888.1 or G206_RS34050 or G206_RS40920 or WP_000943590.1.
- 2-Hydroxy-3-oxopropanoate + H+ + NADH → D-glycerate + NAD+ in the cytosol. tartronate semialdehyde reductase irreversible, encoded by (G206_RS28610 or WP_000765810.1 or WP_000178106.1 or G206_RS40925) or (G206_RS40925 or WP_000178106.1 or WP_000765810.1 or G206_RS28610).
- ATP + D-glycerate → D-Glycerate 2-phosphate + ADP + H+ in the cytosol. Glycerate Kinase (EC 2.7.1.165, 2.7.1.31), encoded by G206_RS37605 or G206_RS35785.
- 2-Hydroxy-3-oxopropanoate + H+ + NADPH ⇌ D-glycerate + NADP+ in the cytosol. tartronate semialdehyde reductase, NADP (EC 1.1.1.60), encoded by (WP_000178106.1 or G206_RS40925 or WP_000765810.1 or G206_RS28610) or (G206_RS28610 or WP_000765810.1 or WP_000178106.1 or G206_RS40925).
- glyoxylate + H2O + NAD+ → 2 H+ + NADH + oxalate(2-) in the cytosol. Glyoxylate Oxidase, encoded by WP_001097680.1 or WP_000183988.1 or G206_RS28020 or WP_000153505.1.
- CoA + H+ + L-malate ⇌ Acetyl-CoA + glyoxylate + H2O in the cytosol. Glyoxylate synthase, reversible (EC 2.3.3.9), encoded by 1275974.3.4470_44.peg.
- Formamide + H2O → Formate + Ammonium in the cytosol. formamidase (EC 3.5.1.49), no gene assigned.
- Formate + NAD+ → CO2 + NADH in the cytosol. Formate Dehydrogenase (EC 1.2.1.2), encoded by G206_RS25465 or (G206_RS0123625 or G206_RS0123630) or G206_RS25470 or (G206_RS41980 or G206_RS41985) or G206_RS41995 or G206_RS41990 or G206_RS41975.
- H+ + (S)-lactaldehyde + NADH ⇌ (S)-propane-1,2-diol + NAD+ in the cytosol. lacaldehyde reductase (S-propane-1,2-diol forming) (EC 1.1.1.77), encoded by (WP_000013570.1 or WP_001750886.1 or G206_RS33735) or (WP_000013570.1 or WP_001750886.1 or G206_RS33735).
- 2-phosphonatoglycolate(3-) + H2O → glycolate + phosphate in the cytosol. Phosphoglycolate Phosphatase (EC 3.1.3.18), encoded by WP_000359651.1 or G206_RS46175.
- L-tartrate → H2O + Oxaloacetate in the cytosol. L(+)-tartrate dehydratase (EC 4.2.1.32), encoded by G206_RS46555 or (G206_RS43425 or G206_RS47960 or G206_RS46560).

Genes: G206_RS38245, G206_RS25465, G206_RS0123625, G206_RS0123630, G206_RS25470, G206_RS41980, G206_RS41985, G206_RS41995, G206_RS41990, G206_RS41975, G206_RS40915, WP_001750859.1, WP_001097680.1, WP_000183988.1, G206_RS28020, WP_000153505.1, 1275974.3.4470_44.peg, G206_RS37605, G206_RS35785, WP_001136888.1, G206_RS34050, G206_RS40920, WP_000943590.1, WP_000013570.1, WP_001750886.1, G206_RS33735, WP_000359651.1, G206_RS46175, G206_RS46555, G206_RS43425, G206_RS47960, G206_RS46560, G206_RS28610, WP_000765810.1, WP_000178106.1, G206_RS40925

Subsystem: Glyoxylate and dicarboxylate metabolism